De Novo Triacylglycerol Biosynthesis TG(14:0/18:2(9Z,12Z)/16:1(9Z)) (SMP0132058, PW133726)

Organism: Mus musculus
Category: Metabolite Pathway / Metabolic
Propagated by homology from PW017482

Description:
A triglyceride (TG, triacylglycerol, TAG, or triacylglyceride) is an ester derived from glycerol and three fatty acids. Triglycerides are the main constituents of body fat in humans and other animals, as well as vegetable fat. They are also present in the blood to enable the bidirectional transference of adipose fat and blood glucose from the liver, and are a major component of human skin oils. (Wikipedia) De novo biosynthesis of triglycerides is also known as the phosphatidic acid pathway, and it is mainly associated with the liver and adipose tissue. All membrane-localized enzymes are coloured dark green in the image. First, dihydroxyacetone phosphate (or glycerone phosphate) from glycolysis is used by the cytosolic enzyme glycerol-3-phosphate dehydrogenase [NAD(+)] to synthesize sn-glycerol 3-phosphate. Second, the mitochondrial outer membrane enzyme glycerol-3-phosphate acyltransferase esterifies an acyl-group to the sn-1 position of sn-glycerol 3-phosphate to form 1-acyl-sn-glycerol 3-phosphate (lysophosphatidic acid or LPA). The next three steps are localized to the endoplasmic reticulum membrane. The enzyme 1-acyl-sn-glycerol-3-phosphate acyltransferase converts LPA into phosphatidic acid (1,2-diacyl-sn-glycerol 3-phosphate) by esterifying an acyl-group to the sn-2 position of the glycerol backbone. Next, magnesium-dependent phosphatidate phosphatase catalyzes the conversion of phosphatidic acid into diacylglycerol. Last, the enzyme diacylglycerol O-acyltransferase synthesizes triacylglycerol from diacylglycerol and a fatty acyl-CoA.

Proteins:
Glycerol-3-phosphate dehydrogenase [NAD(+)], cytoplasmic (Gpd1, P13707); Glycerol-3-phosphate dehydrogenase [NAD(+)], cytoplasmic (Gpd1, Q5DTS5); Glycerol-3-phosphate acyltransferase; 1-acyl-sn-glycerol-3-phosphate acyltransferase

Genes in the diagram:
Gpam, Agpat1, Lpin1, Dgat1

Metabolites:
Coenzyme A; DG(14:0/18:2(9Z,12Z)/0:0); Dihydroxyacetone phosphate; Glycerol 3-phosphate; Hydrogen Ion; Linoleoyl-CoA; LysoPA(14:0/0:0); NAD; NADH; PA(14:0/18:2(9Z,12Z)); Palmitoleyl-CoA; Phosphate; Tetradecanoyl-CoA ; TG(14:0/18:2(9Z,12Z)/16:1(9Z)); Water

Reactions among these elements:
1. Dihydroxyacetone phosphate + NADH => Glycerol 3-phosphate + NAD; enzyme: Glycerol-3-phosphate dehydrogenase [NAD(+)], cytoplasmic (Gpd1)
2. Tetradecanoyl-CoA  + Glycerol 3-phosphate => Coenzyme A + LysoPA(14:0/0:0); enzyme: Glycerol-3-phosphate acyltransferase (Gpam), glycerol-3-phosphate acyltransferase
3. LysoPA(14:0/0:0) + Linoleoyl-CoA => Coenzyme A + PA(14:0/18:2(9Z,12Z)); enzyme: 1-Acyl-sn-glycerol-3-phosphate acyltransferase (Agpat2)
4. PA(14:0/18:2(9Z,12Z)) + Water => DG(14:0/18:2(9Z,12Z)/0:0) + Phosphate; enzyme: Phosphatidate phosphatase (Lpin1)
5. DG(14:0/18:2(9Z,12Z)/0:0) + Palmitoleyl-CoA => TG(14:0/18:2(9Z,12Z)/16:1(9Z)) + Coenzyme A; enzyme: Diacylglycerol O-acyltransferase

References:
PMID 3027100, PMID 3755721, PMID 3015943, PMID 1721057, PMID 16682971, PMID 16141072, PMID 9299423, PMID 14656967, PMID 15367102, PMID 11792863, PMID 11138012, PMID 9789033